AGORA2 Myroides odoratimimus CCUG 12901: genome-scale metabolic model of Myroides odoratimimus CCUG 12901 (version 2.01)
AGORA2 reconstructs the metabolism of human-associated microbes: drafts from KBase/ModelSEED refined with the DEMETER pipeline (Heinken et al. 2023, PMID 36658342).

The model has 1204 reactions, 1146 metabolites and 586 genes. Metabolites by compartment: cytoplasm 924, extracellular 111, periplasm 111.
Reactions are grouped by the subsystem they have in other AGORA2 strains.

Subsystems (reactions, genes):
- Transport, periplasmatic: 223, 0
- Glycerophospholipid metabolism: 144, 18
- Exchange/demand reaction: 119, 101
- Fatty acid synthesis: 105, 20
- Nucleotide interconversion: 45, 26
- Valine, leucine, and isoleucine metabolism: 38, 26
- Lipopolysaccharide biosynthesis: 30, 13
- Citric acid cycle: 22, 17
- Folate metabolism: 22, 18
- Glycolysis/gluconeogenesis: 20, 21
- Arginine and proline metabolism: 19, 26
- Ubiquinone and other terpenoid-quinone biosynthesis: 19, 5
- Methionine and cysteine metabolism: 18, 16
- Peptide metabolism: 18, 3
- Glycine, serine, alanine, and threonine metabolism: 16, 20
- Histidine metabolism: 16, 17
- Cell wall biosynthesis: 15, 12
- Tryptophan metabolism: 14, 15
- Vitamin B6 metabolism: 12, 9
- Pyruvate metabolism: 12, 14
- Pyrimidine synthesis: 12, 16
- NAD metabolism: 12, 9
- CoA synthesis: 11, 9
- Purine synthesis: 11, 11
- Vitamin B2 metabolism: 11, 8
- Pentose phosphate pathway: 11, 10
- Aminosugar metabolism: 10, 9
- Alanine and aspartate metabolism: 10, 18
- Phenylalanine metabolism: 10, 11
- Respiration: 9, 10
- Terpenoid backbone biosynthesis: 9, 1
- Fatty acid oxidation: 8, 10
- Vitamin B12 metabolism: 8, 4
- Drug metabolism: 8, 6
- Heme synthesis: 8, 7
- Pyrimidine catabolism: 8, 7
- Purine catabolism: 7, 6
- Thiamine metabolism: 7, 9
- Butanoate metabolism: 6, 8
- Lysine metabolism: 6, 5
- Glutamate metabolism: 6, 5
- Urea cycle: 5, 4
- Biotin metabolism: 5, 6
- Fructose and mannose metabolism: 5, 5
- Unassigned: 5, 3
- Tyrosine metabolism: 4, 13
- Glutathione metabolism: 4, 4
- Beta-alanine metabolism: 4, 3
- Nucleotide salvage pathway: 4, 4
- Tetrahydrobiopterin metabolism: 4, 4
- Cholesterol metabolism: 4, 2
- Squalene and cholesterol synthesis: 4, 4
- Nitrogen metabolism: 4, 2
- Sulfur metabolism: 4, 9
- Propanoate metabolism: 3, 8
- Others: 3, 3
- Glyoxylate and dicarboxylate metabolism: 3, 4
- Naphthalene degradation: 3, 1
- ROS detoxification: 3, 9
- Polycyclic aromatic hydrocarbon degradation: 2, 1
- Aminobenzoate degradation: 2, 3
- Pentose and glucuronate interconversions: 2, 2
- Nucleotide sugar metabolism: 2, 6
- Galactose metabolism: 2, 2
- tRNA Charging: 2, 2
- Carbon fixation pathways in prokaryotes: 1, 1
- Transport, extracellular: 1, 0
- Miscellaneous: 1, 4
- Benzoate degradation: 1, 1
- Oxidative phosphorylation: 1, 1
- Reactions with no subsystem: 1, 0